One subsystem of Lactobacillus reuteri strain ZLR003 (Tjmoutinho/Lactobacillus), a genome-scale metabolic model of Limosilactobacillus reuteri: 7 reactions and 12 genes.
The model file names no subsystems; reactions are grouped by the subsystem or pathway that their identifiers have in BiGG, VMH, KEGG or MetaCyc, so a group may be only a fragment of its pathway.

- Glucose-1-phosphate + TTP <=> PPi + dTDPglucose in the cytosol. dTTP:alpha-D-glucose-1-phosphate thymidylyltransferase (EC 2.7.7.24), encoded by 1598__SBML_DOToSBML_DOT__peg_._1853 or 1598__SBML_DOToSBML_DOT__peg_._21.
- dTDPglucose => H2O + dTDP-4-oxo-6-deoxy-D-glucose in the cytosol. dTDPglucose 4,6-hydro-lyase (EC 4.2.1.46), encoded by 1598__SBML_DOToSBML_DOT__peg_._1855 or 1598__SBML_DOToSBML_DOT__peg_._23.
- dTDP-4-oxo-6-deoxy-D-glucose <=> dTDP-4-oxo-L-rhamnose in the cytosol. dTDP-4-dehydro-6-deoxy-D-glucose 3,5-epimerase (EC 5.1.3.13), encoded by 1598__SBML_DOToSBML_DOT__peg_._1854 or 1598__SBML_DOToSBML_DOT__peg_._22.
- NADP + dTDP-rhamnose <=> NADPH + H+ + dTDP-4-oxo-L-rhamnose in the cytosol. dTDP-6-deoxy-L-mannose:NADP+ 4-oxidoreductase (EC 1.1.1.133), encoded by (1598__SBML_DOToSBML_DOT__peg_._1856 or 1598__SBML_DOToSBML_DOT__peg_._24) or (1598__SBML_DOToSBML_DOT__peg_._1856 or 1598__SBML_DOToSBML_DOT__peg_._24).
- H2O + Inositol 3-phosphate => Phosphate + L-Inositol in the cytosol. 1D-myo-Inositol 3-phosphate phosphohydrolase (EC 3.1.3.25), encoded by 1598__SBML_DOToSBML_DOT__peg_._489.
- ATP + Streptomycin <=> ADP + Streptomycin 6-phosphate in the cytosol. ATP:streptomycin 6-phosphotransferase (EC 2.7.1.72), encoded by 1598__SBML_DOToSBML_DOT__peg_._1696 or 1598__SBML_DOToSBML_DOT__peg_._1907.
- ATP + D-Glucose <=> ADP + H+ + D-glucose-6-phosphate in the cytosol. ATP:D-glucose 6-phosphotransferase (EC 2.7.1.1, 2.7.1.2), encoded by 1598__SBML_DOToSBML_DOT__peg_._1996.

Subsystem: Streptomycin biosynthesis